One subsystem of LR_RA (itsamit/BovineGut), a genome-scale metabolic model of an organism or community that the file does not name: 4 reactions and 2 genes.
The model file names no subsystems; reactions are grouped by the subsystem or pathway that their identifiers have in BiGG, VMH, KEGG or MetaCyc, so a group may be only a fragment of its pathway.

1. trans-2-Methyl-5-isopropylhexa-2,5-dienal dehydrogenase, EC 1.2.1.-
   trans-2-Methyl-5-isopropylhexa-2,5-dienal + H2O + NAD ⇌ trans-2-Methyl-5-isopropylhexa-2,5-dienoic acid + NADH + 2 H+  (c0ra)
   Genes: fig|6666666.1104744.peg.2404

2. cis-2-Methyl-5-isopropylhexa-2,5-dienal dehydrogenase, EC 1.2.1.-
   cis-2-Methyl-5-isopropylhexa-2,5-dienal + H2O + NAD ⇌ cis-2-Methyl-5-isopropylhexa-2,5-dienoic acid + NADH + 2 H+  (c0ra)
   Genes: fig|6666666.1104744.peg.2404

3. trans-2-Methyl-5-isopropylhexa-2,5-dienal dehydrogenase, EC 1.2.1.-
   trans-2-Methyl-5-isopropylhexa-2,5-dienal + H2O + NAD ⇌ trans-2-Methyl-5-isopropylhexa-2,5-dienoic acid + NADH + 2 H+  (c0lr)
   Genes: fig|6666666.1104740.peg.1033

4. cis-2-Methyl-5-isopropylhexa-2,5-dienal dehydrogenase, EC 1.2.1.-
   cis-2-Methyl-5-isopropylhexa-2,5-dienal + H2O + NAD ⇌ cis-2-Methyl-5-isopropylhexa-2,5-dienoic acid + NADH + 2 H+  (c0lr)
   Genes: fig|6666666.1104740.peg.1033

Subsystem: Limonene and pinene degradation